One subsystem of Generic genome-scale metabolic model of Homo sapiens (QuantitativeBiology/ai-hackathon-humangem), a genome-scale metabolic model of Homo sapiens: 131 reactions and 6 genes.

reaction | equation | compartment | EC | gene rule | PMID
Acetyl-CoA:carnitine O-acetyltransferase | CoA + O-acetylcarnitine <-> acetyl-CoA + L-carnitine | endoplasmic reticulum | 2.3.1.7 | CRAT | 14598172, 2351134, 6361812, 8132483
solute carrier (L-carnitine) | L-carnitine [cytosol] + O-acetylcarnitine [endoplasmic reticulum] <-> L-carnitine [endoplasmic reticulum] + O-acetylcarnitine [cytosol] | several | - | SLC22A5 | 14598172, 18406340, 6361812, 8132483, 1735445, 1988962, 2351134, 2355017, 7892212
solute carrier (L-carnitine) | L-carnitine [cytosol] + malonyl-carnitine [endoplasmic reticulum] <-> L-carnitine [endoplasmic reticulum] + malonyl-carnitine [cytosol] | several | - | SLC25A20 | 14598172, 18406340, 6361812, 8132483, 1735445, 1988962, 2351134, 2355017, 7892212
palmitoyl-CoA:L-carnitine O-palmitoyltransferase | CoA + malonyl-carnitine <-> L-carnitine + malonyl-CoA | endoplasmic reticulum | 2.3.1.7 | CRAT | 1735445, 1988962, 2355017, 6361812, 7892212
solute carrier (dodecanoylcarnitine) | dodecanoylcarnitine [endoplasmic reticulum] + L-carnitine [cytosol] <-> dodecanoylcarnitine [cytosol] + L-carnitine [endoplasmic reticulum] | several | - | SLC22A5 | -
carnitine O-acetyltransferase (dodecanoylcarnitine) | CoA + dodecanoylcarnitine <-> lauroyl-CoA + L-carnitine | endoplasmic reticulum | 2.3.1.7 | CRAT | -
solute carrier (L-carnitine) | L-carnitine [cytosol] + tridecanoylcarnitine [endoplasmic reticulum] <-> L-carnitine [endoplasmic reticulum] + tridecanoylcarnitine [cytosol] | several | - | SLC22A5 | -
carnitine O-acetyltransferase (tridecanoylcarnitine) | CoA + tridecanoylcarnitine <-> L-carnitine + tridecanoyl-CoA | endoplasmic reticulum | 2.3.1.7 | CRAT | -
solute carrier (L-carnitine) | L-carnitine [cytosol] + tetradecanoylcarnitine [endoplasmic reticulum] <-> L-carnitine [endoplasmic reticulum] + tetradecanoylcarnitine [cytosol] | several | - | SLC22A5 | -
carnitine O-acetyltransferase (tetradecanoylcarnitine) | CoA + tetradecanoylcarnitine <-> L-carnitine + myristoyl-CoA | endoplasmic reticulum | 2.3.1.7 | CRAT | -
solute carrier (L-carnitine) | L-carnitine [cytosol] + tetradecenoylcarnitine(5) [endoplasmic reticulum] <-> L-carnitine [endoplasmic reticulum] + tetradecenoylcarnitine(5) [cytosol] | several | - | SLC22A5 | -
carnitine O-acetyltransferase ((9E)-tetradecenoyl-CoA) | (9E)-tetradecenoyl-CoA + L-carnitine <-> CoA + tetradecenoylcarnitine(5) | endoplasmic reticulum | 2.3.1.7 | CRAT | -
solute carrier (L-carnitine) | L-carnitine [cytosol] + tetradecenoylcarnitine(7) [endoplasmic reticulum] <-> L-carnitine [endoplasmic reticulum] + tetradecenoylcarnitine(7) [cytosol] | several | - | SLC22A5 | -
carnitine O-acetyltransferase ((7Z)-tetradecenoyl-CoA) | (7Z)-tetradecenoyl-CoA + L-carnitine <-> CoA + tetradecenoylcarnitine(7) | endoplasmic reticulum | 2.3.1.7 | CRAT | -
solute carrier (L-carnitine) | L-carnitine [cytosol] + tetradecenoylcarnitine(9) [endoplasmic reticulum] <-> L-carnitine [endoplasmic reticulum] + tetradecenoylcarnitine(9) [cytosol] | several | - | SLC22A5 | -
carnitine O-acetyltransferase (5-tetradecenoyl-CoA) | 5-tetradecenoyl-CoA + L-carnitine <-> CoA + tetradecenoylcarnitine(9) | endoplasmic reticulum | 2.3.1.7 | CRAT | -
solute carrier (L-carnitine) | L-carnitine [cytosol] + pentadecanoylcarnitine [endoplasmic reticulum] <-> L-carnitine [endoplasmic reticulum] + pentadecanoylcarnitine [cytosol] | several | - | SLC22A5 | -
carnitine O-acetyltransferase (pentadecanoylcarnitine) | CoA + pentadecanoylcarnitine <-> L-carnitine + pentadecanoyl-CoA | endoplasmic reticulum | 2.3.1.7 | CRAT | -
solute carrier (L-carnitine) | L-carnitine [cytosol] + L-palmitoylcarnitine [endoplasmic reticulum] <-> L-carnitine [endoplasmic reticulum] + L-palmitoylcarnitine [cytosol] | several | - | SLC22A5 | 14598172, 18406340, 6361812, 8132483, 1735445, 1988962, 2351134, 2355017, 7892212, 9399886
palmitoyl-CoA:L-carnitine O-palmitoyltransferase | CoA + L-palmitoylcarnitine <-> L-carnitine + palmitoyl-CoA | endoplasmic reticulum | 2.3.1.7 | CRAT | 1735445, 1988962, 2355017, 6361812, 7892212, 7711730
solute carrier (hexadecenoylcarnitine(9)) | hexadecenoylcarnitine(9) [endoplasmic reticulum] + L-carnitine [cytosol] <-> hexadecenoylcarnitine(9) [cytosol] + L-carnitine [endoplasmic reticulum] | several | - | SLC22A5 | -
carnitine O-acetyltransferase (7-hexadecenoyl-CoA) | 7-hexadecenoyl-CoA + L-carnitine <-> CoA + hexadecenoylcarnitine(9) | endoplasmic reticulum | 2.3.1.7 | CRAT | -
solute carrier (L-carnitine) | L-carnitine [cytosol] + palmitoleoyl-carnitine [endoplasmic reticulum] <-> L-carnitine [endoplasmic reticulum] + palmitoleoyl-carnitine [cytosol] | several | - | SLC22A5 | 14598172, 18406340, 6361812, 8132483, 1735445, 1988962, 2351134, 2355017, 7892212
palmitoyl-CoA:L-carnitine O-palmitoyltransferase | CoA + palmitoleoyl-carnitine <-> L-carnitine + palmitoleoyl-CoA | endoplasmic reticulum | 2.3.1.7 | CRAT | 1735445, 1988962, 2355017, 6361812, 7892212
solute carrier (heptadecanoylcarnitine) | heptadecanoylcarnitine [endoplasmic reticulum] + L-carnitine [cytosol] <-> heptadecanoylcarnitine [cytosol] + L-carnitine [endoplasmic reticulum] | several | - | SLC22A5 | -
carnitine O-acetyltransferase (heptadecanoylcarnitine) | CoA + heptadecanoylcarnitine <-> heptadecanoyl-CoA + L-carnitine | endoplasmic reticulum | 2.3.1.7 | CRAT | -
solute carrier (heptadecenoylcarnitine(7)) | heptadecenoylcarnitine(7) [endoplasmic reticulum] + L-carnitine [cytosol] <-> heptadecenoylcarnitine(7) [cytosol] + L-carnitine [endoplasmic reticulum] | several | - | SLC22A5 | -
carnitine O-acetyltransferase ((10Z)-heptadecenoyl-CoA) | (10Z)-heptadecenoyl-CoA + L-carnitine <-> CoA + heptadecenoylcarnitine(7) | endoplasmic reticulum | 2.3.1.7 | CRAT | -
solute carrier (heptadecenoylcarnitine(8)) | heptadecenoylcarnitine(8) [endoplasmic reticulum] + L-carnitine [cytosol] <-> heptadecenoylcarnitine(8) [cytosol] + L-carnitine [endoplasmic reticulum] | several | - | SLC22A5 | -
carnitine O-acetyltransferase (9-heptadecenoyl-CoA) | 9-heptadecenoyl-CoA + L-carnitine <-> CoA + heptadecenoylcarnitine(8) | endoplasmic reticulum | 2.3.1.7 | CRAT | -
solute carrier (L-carnitine) | L-carnitine [cytosol] + stearoylcarnitine [endoplasmic reticulum] <-> L-carnitine [endoplasmic reticulum] + stearoylcarnitine [cytosol] | several | - | SLC22A5 | -
carnitine O-acetyltransferase (stearoylcarnitine) | CoA + stearoylcarnitine <-> L-carnitine + stearoyl-CoA | endoplasmic reticulum | 2.3.1.7 | CRAT | -
solute carrier (L-carnitine) | L-carnitine [cytosol] + octadecenoylcarnitine(5) [endoplasmic reticulum] <-> L-carnitine [endoplasmic reticulum] + octadecenoylcarnitine(5) [cytosol] | several | - | SLC22A5 | -
carnitine O-acetyltransferase ((13Z)-octadecenoyl-CoA) | (13Z)-octadecenoyl-CoA + L-carnitine <-> CoA + octadecenoylcarnitine(5) | endoplasmic reticulum | 2.3.1.7 | CRAT | -
solute carrier (L-carnitine) | L-carnitine [cytosol] + (11Z)-octadecenoylcarnitine [endoplasmic reticulum] <-> L-carnitine [endoplasmic reticulum] + (11Z)-octadecenoylcarnitine [cytosol] | several | - | SLC22A5 | -
carnitine O-acetyltransferase (octadecenoylcarnitine(7)) | CoA + (11Z)-octadecenoylcarnitine <-> cis-vaccenoyl-CoA + L-carnitine | endoplasmic reticulum | 2.3.1.7 | CRAT | -
solute carrier (L-carnitine) | L-carnitine [endoplasmic reticulum] + L-oleoylcarnitine [cytosol] -> L-carnitine [cytosol] + L-oleoylcarnitine [endoplasmic reticulum] | several | - | SLC22A5 | 14598172, 18406340, 6361812, 8132483, 1735445, 1988962, 2351134, 2355017, 7892212
solute carrier (L-carnitine) | L-carnitine [cytosol] + (7Z)-octadecenoylcarnitine [endoplasmic reticulum] <-> L-carnitine [endoplasmic reticulum] + (7Z)-octadecenoylcarnitine [cytosol] | several | - | SLC22A5 | -
carnitine O-acetyltransferase (L-oleoylcarnitine) | CoA + L-oleoylcarnitine <-> L-carnitine + oleoyl-CoA | endoplasmic reticulum | 2.3.1.7 | CRAT | 1735445, 1988962, 2355017, 6361812, 7892212
solute carrier ((9E)-octadecenoylcarnitine) | (9E)-octadecenoylcarnitine [cytosol] + L-carnitine [endoplasmic reticulum] -> (9E)-octadecenoylcarnitine [endoplasmic reticulum] + L-carnitine [cytosol] | several | - | SLC22A5 | -
carnitine O-acetyltransferase ((9E)-octadecenoylcarnitine) | (9E)-octadecenoylcarnitine + CoA -> (9E)-octadecenoyl-CoA + L-carnitine | endoplasmic reticulum | 2.3.1.7 | CRAT | -
carnitine O-acetyltransferase ((7Z)-octadecenoyl-CoA) | (7Z)-octadecenoyl-CoA + L-carnitine <-> CoA + (7Z)-octadecenoylcarnitine | endoplasmic reticulum | 2.3.1.7 | CRAT | -
solute carrier ((6Z,9Z)-octadecadienoylcarnitine) | (6Z,9Z)-octadecadienoylcarnitine [cytosol] + L-carnitine [endoplasmic reticulum] -> (6Z,9Z)-octadecadienoylcarnitine [endoplasmic reticulum] + L-carnitine [cytosol] | several | - | SLC22A5 | -
carnitine O-acetyltransferase ((6Z,9Z)-octadecadienoylcarnitine) | (6Z,9Z)-octadecadienoylcarnitine + CoA -> (6Z,9Z)-octadecadienoyl-CoA + L-carnitine | endoplasmic reticulum | 2.3.1.7 | CRAT | -
solute carrier (L-carnitine) | L-carnitine [cytosol] + nonadecanoylcarnitine [endoplasmic reticulum] <-> L-carnitine [endoplasmic reticulum] + nonadecanoylcarnitine [cytosol] | several | - | SLC22A5 | -
carnitine O-acetyltransferase (nonadecanoylcarnitine) | CoA + nonadecanoylcarnitine <-> L-carnitine + nonadecanoyl-CoA | endoplasmic reticulum | 2.3.1.7 | CRAT | -
solute carrier (eicosanoylcarnitine) | eicosanoylcarnitine [endoplasmic reticulum] + L-carnitine [cytosol] <-> eicosanoylcarnitine [cytosol] + L-carnitine [endoplasmic reticulum] | several | - | SLC22A5 | -
carnitine O-acetyltransferase (eicosanoylcarnitine) | CoA + eicosanoylcarnitine <-> eicosanoyl-CoA + L-carnitine | endoplasmic reticulum | 2.3.1.7 | CRAT | -
solute carrier (eicosenoylcarnitine(9)) | eicosenoylcarnitine(9) [endoplasmic reticulum] + L-carnitine [cytosol] <-> eicosenoylcarnitine(9) [cytosol] + L-carnitine [endoplasmic reticulum] | several | - | SLC22A5 | -
carnitine O-acetyltransferase ((11Z)-eicosenoyl-CoA) | (11Z)-eicosenoyl-CoA + L-carnitine <-> CoA + eicosenoylcarnitine(9) | endoplasmic reticulum | 2.3.1.7 | CRAT | -
solute carrier (eicosenoylcarnitine(11)) | eicosenoylcarnitine(11) [endoplasmic reticulum] + L-carnitine [cytosol] <-> eicosenoylcarnitine(11) [cytosol] + L-carnitine [endoplasmic reticulum] | several | - | SLC22A5 | -
carnitine O-acetyltransferase (9-eicosenoyl-CoA) | 9-eicosenoyl-CoA + L-carnitine <-> CoA + eicosenoylcarnitine(11) | endoplasmic reticulum | 2.3.1.7 | CRAT | -
solute carrier (eicosenoylcarnitine(7)) | eicosenoylcarnitine(7) [endoplasmic reticulum] + L-carnitine [cytosol] <-> eicosenoylcarnitine(7) [cytosol] + L-carnitine [endoplasmic reticulum] | several | - | SLC22A5 | -
carnitine O-acetyltransferase ((13Z)-eicosenoyl-CoA) | (13Z)-eicosenoyl-CoA + L-carnitine <-> CoA + eicosenoylcarnitine(7) | endoplasmic reticulum | 2.3.1.7 | CRAT | -
solute carrier ((8Z,11Z)-eicosadienoylcarnitine) | (8Z,11Z)-eicosadienoylcarnitine [cytosol] + L-carnitine [endoplasmic reticulum] <-> (8Z,11Z)-eicosadienoylcarnitine [endoplasmic reticulum] + L-carnitine [cytosol] | several | - | SLC22A5 | -
carnitine O-acetyltransferase ((8Z,11Z)-eicosadienoyl-CoA) | (8Z,11Z)-eicosadienoyl-CoA + L-carnitine <-> (8Z,11Z)-eicosadienoylcarnitine + CoA | endoplasmic reticulum | 2.3.1.7 | CRAT | -
solute carrier ((5Z,8Z,11Z)-eicosatrienoylcarnitine) | (5Z,8Z,11Z)-eicosatrienoylcarnitine [cytosol] + L-carnitine [endoplasmic reticulum] <-> (5Z,8Z,11Z)-eicosatrienoylcarnitine [endoplasmic reticulum] + L-carnitine [cytosol] | several | - | SLC22A5 | -
carnitine O-acetyltransferase ((5Z,8Z,11Z)-eicosatrienoyl-CoA) | (5Z,8Z,11Z)-eicosatrienoyl-CoA + L-carnitine <-> (5Z,8Z,11Z)-eicosatrienoylcarnitine + CoA | endoplasmic reticulum | 2.3.1.7 | CRAT | -
solute carrier (heneicosanoylcarnitine) | heneicosanoylcarnitine [endoplasmic reticulum] + L-carnitine [cytosol] <-> heneicosanoylcarnitine [cytosol] + L-carnitine [endoplasmic reticulum] | several | - | SLC22A5 | -
carnitine O-acetyltransferase (heneicosanoylcarnitine) | CoA + heneicosanoylcarnitine <-> heneicosanoyl-CoA + L-carnitine | endoplasmic reticulum | 2.3.1.7 | CRAT | -
solute carrier (docosanoylcarnitine) | docosanoylcarnitine [endoplasmic reticulum] + L-carnitine [cytosol] <-> docosanoylcarnitine [cytosol] + L-carnitine [endoplasmic reticulum] | several | - | SLC22A5 | -
carnitine O-acetyltransferase (docosanoylcarnitine) | CoA + docosanoylcarnitine <-> docosanoyl-CoA + L-carnitine | endoplasmic reticulum | 2.3.1.7 | CRAT | -
solute carrier (docosenoylcarnitine) | docosenoylcarnitine [endoplasmic reticulum] + L-carnitine [cytosol] <-> docosenoylcarnitine [cytosol] + L-carnitine [endoplasmic reticulum] | several | - | SLC22A5 | -
carnitine O-acetyltransferase ((13Z)-docosenoyl-CoA) | (13Z)-docosenoyl-CoA + L-carnitine <-> CoA + docosenoylcarnitine | endoplasmic reticulum | 2.3.1.7 | CRAT | -
solute carrier (docosenoylcarnitine(11)) | docosenoylcarnitine(11) [endoplasmic reticulum] + L-carnitine [cytosol] <-> docosenoylcarnitine(11) [cytosol] + L-carnitine [endoplasmic reticulum] | several | - | SLC22A5 | -
carnitine O-acetyltransferase ((11Z)-docosenoyl-CoA) | (11Z)-docosenoyl-CoA + L-carnitine <-> CoA + docosenoylcarnitine(11) | endoplasmic reticulum | 2.3.1.7 | CRAT | -
solute carrier (L-carnitine) | L-carnitine [cytosol] + octadecatrienoylcarnitine [endoplasmic reticulum] <-> L-carnitine [endoplasmic reticulum] + octadecatrienoylcarnitine [cytosol] | several | - | SLC22A5 | -
carnitine O-acetyltransferase (octadecatrienoylcarnitine) | CoA + octadecatrienoylcarnitine <-> L-carnitine + linolenoyl-CoA | endoplasmic reticulum | 2.3.1.7 | CRAT | -
solute carrier ((6Z,9Z,12Z,15Z)-octadecatetraenoylcarnitine) | (6Z,9Z,12Z,15Z)-octadecatetraenoylcarnitine [cytosol] + L-carnitine [endoplasmic reticulum] <-> (6Z,9Z,12Z,15Z)-octadecatetraenoylcarnitine [endoplasmic reticulum] + L-carnitine [cytosol] | several | - | SLC22A5 | -
carnitine O-acetyltransferase ((6Z,9Z,12Z,15Z)-octadecatetraenoyl-CoA) | (6Z,9Z,12Z,15Z)-octadecatetraenoyl-CoA + L-carnitine <-> (6Z,9Z,12Z,15Z)-octadecatetraenoylcarnitine + CoA | endoplasmic reticulum | 2.3.1.7 | CRAT | -
solute carrier ((8Z,11Z,14Z,17Z)-eicosatetraenoylcarnitine) | (8Z,11Z,14Z,17Z)-eicosatetraenoylcarnitine [cytosol] + L-carnitine [endoplasmic reticulum] <-> (8Z,11Z,14Z,17Z)-eicosatetraenoylcarnitine [endoplasmic reticulum] + L-carnitine [cytosol] | several | - | SLC22A5 | -
carnitine O-acetyltransferase ((8Z,11Z,14Z,17Z)-eicosatetraenoyl-CoA) | (8Z,11Z,14Z,17Z)-eicosatetraenoyl-CoA + L-carnitine <-> (8Z,11Z,14Z,17Z)-eicosatetraenoylcarnitine + CoA | endoplasmic reticulum | 2.3.1.7 | CRAT | -
solute carrier ((5Z,8Z,11Z,14Z,17Z)-eicosapentaenoylcarnitine) | (5Z,8Z,11Z,14Z,17Z)-eicosapentaenoylcarnitine [cytosol] + L-carnitine [endoplasmic reticulum] <-> (5Z,8Z,11Z,14Z,17Z)-eicosapentaenoylcarnitine [endoplasmic reticulum] + L-carnitine [cytosol] | several | - | SLC22A5 | -
carnitine O-acetyltransferase ((5Z,8Z,11Z,14Z,17Z)-eicosapentaenoyl-CoA) | (5Z,8Z,11Z,14Z,17Z)-eicosapentaenoyl-CoA + L-carnitine <-> (5Z,8Z,11Z,14Z,17Z)-eicosapentaenoylcarnitine + CoA | endoplasmic reticulum | 2.3.1.7 | CRAT | -
solute carrier ((7Z,10Z,13Z,16Z,19Z)-docosapentaenoylcarnitine) | (7Z,10Z,13Z,16Z,19Z)-docosapentaenoylcarnitine [cytosol] + L-carnitine [endoplasmic reticulum] <-> (7Z,10Z,13Z,16Z,19Z)-docosapentaenoylcarnitine [endoplasmic reticulum] + L-carnitine [cytosol] | several | - | SLC22A5 | -
carnitine O-acetyltransferase ((7Z,10Z,13Z,16Z,19Z)-docosapentaenoyl-CoA) | (7Z,10Z,13Z,16Z,19Z)-docosapentaenoyl-CoA + L-carnitine <-> (7Z,10Z,13Z,16Z,19Z)-docosapentaenoylcarnitine + CoA | endoplasmic reticulum | 2.3.1.7 | CRAT | -
solute carrier (docosahexaenoylcarnitine) | docosahexaenoylcarnitine [endoplasmic reticulum] + L-carnitine [cytosol] <-> docosahexaenoylcarnitine [cytosol] + L-carnitine [endoplasmic reticulum] | several | - | SLC22A5 | -
carnitine O-acetyltransferase ((4Z,7Z,10Z,13Z,16Z,19Z)-docosahexaenoyl-CoA) | (4Z,7Z,10Z,13Z,16Z,19Z)-docosahexaenoyl-CoA + L-carnitine <-> CoA + docosahexaenoylcarnitine | endoplasmic reticulum | 2.3.1.7 | CRAT | -
solute carrier ((11Z,14Z,17Z)-eicosatrienoylcarnitine) | (11Z,14Z,17Z)-eicosatrienoylcarnitine [cytosol] + L-carnitine [endoplasmic reticulum] <-> (11Z,14Z,17Z)-eicosatrienoylcarnitine [endoplasmic reticulum] + L-carnitine [cytosol] | several | - | SLC22A5 | -
carnitine O-acetyltransferase ((11Z,14Z,17Z)-eicosatrienoyl-CoA) | (11Z,14Z,17Z)-eicosatrienoyl-CoA + L-carnitine <-> (11Z,14Z,17Z)-eicosatrienoylcarnitine + CoA | endoplasmic reticulum | 2.3.1.7 | CRAT | -
solute carrier (13,16,19-docosatrienoylcarnitine) | 13,16,19-docosatrienoylcarnitine [cytosol] + L-carnitine [endoplasmic reticulum] <-> 13,16,19-docosatrienoylcarnitine [endoplasmic reticulum] + L-carnitine [cytosol] | several | - | SLC22A5 | -
carnitine O-acetyltransferase (13,16,19-docosatrienoyl-CoA) | 13,16,19-docosatrienoyl-CoA + L-carnitine <-> 13,16,19-docosatrienoylcarnitine + CoA | endoplasmic reticulum | 2.3.1.7 | CRAT | -
solute carrier (10,13,16,19-docosatetraenoylcarnitine) | 10,13,16,19-docosatetraenoylcarnitine [cytosol] + L-carnitine [endoplasmic reticulum] <-> 10,13,16,19-docosatetraenoylcarnitine [endoplasmic reticulum] + L-carnitine [cytosol] | several | - | SLC22A5 | -
carnitine O-acetyltransferase (10,13,16,19-docosatetraenoyl-CoA) | 10,13,16,19-docosatetraenoyl-CoA + L-carnitine <-> 10,13,16,19-docosatetraenoylcarnitine + CoA | endoplasmic reticulum | 2.3.1.7 | CRAT | -
solute carrier (12,15,18,21-tetracosatetraenoylcarnitine) | 12,15,18,21-tetracosatetraenoylcarnitine [cytosol] + L-carnitine [endoplasmic reticulum] <-> 12,15,18,21-tetracosatetraenoylcarnitine [endoplasmic reticulum] + L-carnitine [cytosol] | several | - | SLC22A5 | -
carnitine O-acetyltransferase (12,15,18,21-tetracosatetraenoyl-CoA) | 12,15,18,21-tetracosatetraenoyl-CoA + L-carnitine <-> 12,15,18,21-tetracosatetraenoylcarnitine + CoA | endoplasmic reticulum | 2.3.1.7 | CRAT | -
solute carrier (L-carnitine) | L-carnitine [cytosol] + linoleic-carnitine [endoplasmic reticulum] <-> L-carnitine [endoplasmic reticulum] + linoleic-carnitine [cytosol] | several | - | SLC22A5 | -
palmitoyl-CoA:L-carnitine O-palmitoyltransferase | CoA + linoleic-carnitine <-> L-carnitine + linoleoyl-CoA | endoplasmic reticulum | 2.3.1.7 | CRAT | -
solute carrier (gamma-linolenoylcarnitine) | gamma-linolenoylcarnitine [endoplasmic reticulum] + L-carnitine [cytosol] <-> gamma-linolenoylcarnitine [cytosol] + L-carnitine [endoplasmic reticulum] | several | - | SLC22A5 | -
carnitine O-acetyltransferase (gamma-linolenoylcarnitine) | CoA + gamma-linolenoylcarnitine <-> gamma-linolenoyl-CoA + L-carnitine | endoplasmic reticulum | 2.3.1.7 | CRAT | -
solute carrier (eicosatrienoylcarnitine) | eicosatrienoylcarnitine [endoplasmic reticulum] + L-carnitine [cytosol] <-> eicosatrienoylcarnitine [cytosol] + L-carnitine [endoplasmic reticulum] | several | - | SLC22A5 | -
carnitine O-acetyltransferase (eicosatrienoylcarnitine) | CoA + eicosatrienoylcarnitine <-> dihomo-gamma-linolenoyl-CoA + L-carnitine | endoplasmic reticulum | 2.3.1.7 | CRAT | -
solute carrier (arachidonyl-carnitine) | arachidonyl-carnitine [endoplasmic reticulum] + L-carnitine [cytosol] <-> arachidonyl-carnitine [cytosol] + L-carnitine [endoplasmic reticulum] | several | - | SLC22A5 | -
palmitoyl-CoA:L-carnitine O-palmitoyltransferase | arachidonyl-carnitine + CoA <-> arachidonoyl-CoA + L-carnitine | endoplasmic reticulum | 2.3.1.7 | CRAT | -
solute carrier (L-carnitine) | L-carnitine [cytosol] + docosatetraenoylcarnitine [endoplasmic reticulum] <-> L-carnitine [endoplasmic reticulum] + docosatetraenoylcarnitine [cytosol] | several | - | SLC22A5 | -
carnitine O-acetyltransferase ((7Z,10Z,13Z,16Z)-docosatetraenoyl-CoA) | (7Z,10Z,13Z,16Z)-docosatetraenoyl-CoA + L-carnitine <-> CoA + docosatetraenoylcarnitine | endoplasmic reticulum | 2.3.1.7 | CRAT | -
solute carrier ((4Z,7Z,10Z,13Z,16Z)-docosapentaenoylcarnitine) | (4Z,7Z,10Z,13Z,16Z)-docosapentaenoylcarnitine [cytosol] + L-carnitine [endoplasmic reticulum] <-> (4Z,7Z,10Z,13Z,16Z)-docosapentaenoylcarnitine [endoplasmic reticulum] + L-carnitine [cytosol] | several | - | SLC22A5 | -
carnitine O-acetyltransferase ((4Z,7Z,10Z,13Z,16Z)-docosapentaenoyl-CoA) | (4Z,7Z,10Z,13Z,16Z)-docosapentaenoyl-CoA + L-carnitine <-> (4Z,7Z,10Z,13Z,16Z)-docosapentaenoylcarnitine + CoA | endoplasmic reticulum | 2.3.1.7 | CRAT | -
solute carrier (eicosadienoylcarnitine) | eicosadienoylcarnitine [endoplasmic reticulum] + L-carnitine [cytosol] <-> eicosadienoylcarnitine [cytosol] + L-carnitine [endoplasmic reticulum] | several | - | SLC22A5 | -
carnitine O-acetyltransferase ((11Z,14Z)-eicosadienoyl-CoA) | (11Z,14Z)-eicosadienoyl-CoA + L-carnitine <-> CoA + eicosadienoylcarnitine | endoplasmic reticulum | 2.3.1.7 | CRAT | -
solute carrier ((13Z,16Z)-docosadienoylcarnitine) | (13Z,16Z)-docosadienoylcarnitine [cytosol] + L-carnitine [endoplasmic reticulum] <-> (13Z,16Z)-docosadienoylcarnitine [endoplasmic reticulum] + L-carnitine [cytosol] | several | - | SLC22A5 | -
carnitine O-acetyltransferase ((13Z,16Z)-docosadienoyl-CoA) | (13Z,16Z)-docosadienoyl-CoA + L-carnitine <-> (13Z,16Z)-docosadienoylcarnitine + CoA + H+ | endoplasmic reticulum | 2.3.1.7 | CRAT | -
solute carrier (10,13,16-docosatrienoylcarnitine) | 10,13,16-docosatrienoylcarnitine [cytosol] + L-carnitine [endoplasmic reticulum] <-> 10,13,16-docosatrienoylcarnitine [endoplasmic reticulum] + L-carnitine [cytosol] | several | - | SLC22A5 | -
carnitine O-acetyltransferase (10,13,16-docosatrienoyl-CoA) | 10,13,16-docosatrienoyl-CoA + L-carnitine <-> 10,13,16-docosatrienoylcarnitine + CoA | endoplasmic reticulum | 2.3.1.7 | CRAT | -
carnitine O-palmitoyltransferase (tricosanoylcarnitine) | CoA + tricosanoylcarnitine <-> L-carnitine + tricosanoyl-CoA | cytosol | 2.3.1.21 | CPT1A or CPT1C or CPT1B | -
solute carrier (L-carnitine) | L-carnitine [cytosol] + tricosanoylcarnitine [endoplasmic reticulum] <-> L-carnitine [endoplasmic reticulum] + tricosanoylcarnitine [cytosol] | several | - | SLC22A5 | -
carnitine O-acetyltransferase (tricosanoylcarnitine) | CoA + tricosanoylcarnitine <-> L-carnitine + tricosanoyl-CoA | endoplasmic reticulum | 2.3.1.7 | CRAT | -
solute carrier (L-carnitine) | L-carnitine [cytosol] + tetracosanoylcarnitine [endoplasmic reticulum] <-> L-carnitine [endoplasmic reticulum] + tetracosanoylcarnitine [cytosol] | several | - | SLC22A5 | -
carnitine O-acetyltransferase (tetracosanoylcarnitine) | CoA + tetracosanoylcarnitine <-> L-carnitine + tetracosanoyl-CoA | endoplasmic reticulum | 2.3.1.7 | CRAT | -
solute carrier ((15Z)-tetracosenoylcarnitine) | (15Z)-tetracosenoylcarnitine [cytosol] + L-carnitine [endoplasmic reticulum] <-> (15Z)-tetracosenoylcarnitine [endoplasmic reticulum] + L-carnitine [cytosol] | several | - | SLC22A5 | -
carnitine O-acetyltransferase ((15Z)-tetracosenoyl-CoA) | (15Z)-tetracosenoyl-CoA + L-carnitine <-> (15Z)-tetracosenoylcarnitine + CoA | endoplasmic reticulum | 2.3.1.7 | CRAT | -
carnitine O-palmitoyltransferase (tetracosanoylcarnitine) | CoA + tetracosanoylcarnitine <-> L-carnitine + tetracosanoyl-CoA | cytosol | 2.3.1.21 | CPT1A or CPT1C or CPT1B | -
carnitine O-palmitoyltransferase ((15Z)-tetracosenoyl-CoA) | (15Z)-tetracosenoyl-CoA + L-carnitine <-> (15Z)-tetracosenoylcarnitine + CoA | cytosol | 2.3.1.21 | CPT1A or CPT1C or CPT1B | -
carnitine O-palmitoyltransferase (hexacosanoylcarnitine) | CoA + hexacosanoylcarnitine <-> hexacosanoyl-CoA + L-carnitine | cytosol | 2.3.1.21 | CPT1A or CPT1C or CPT1B | -
solute carrier (hexacosanoylcarnitine) | hexacosanoylcarnitine [endoplasmic reticulum] + L-carnitine [cytosol] <-> hexacosanoylcarnitine [cytosol] + L-carnitine [endoplasmic reticulum] | several | - | SLC22A5 | -
carnitine O-acetyltransferase (hexacosanoylcarnitine) | CoA + hexacosanoylcarnitine <-> hexacosanoyl-CoA + L-carnitine | endoplasmic reticulum | 2.3.1.7 | CRAT | -
solute carrier (hexacosenoylcarnitine) | hexacosenoylcarnitine [endoplasmic reticulum] + L-carnitine [cytosol] <-> hexacosenoylcarnitine [cytosol] + L-carnitine [endoplasmic reticulum] | several | - | SLC22A5 | -
carnitine O-palmitoyltransferase (hexacosenoylcarnitine) | CoA + hexacosenoylcarnitine <-> hexacosenoyl-CoA + L-carnitine | cytosol | 2.3.1.21 | CPT1A or CPT1C or CPT1B | -
carnitine O-palmitoyltransferase ((9Z,12Z,15Z,18Z,21Z)-tetracosapentaenoyl-CoA) | (9Z,12Z,15Z,18Z,21Z)-tetracosapentaenoyl-CoA + L-carnitine <-> (9Z,12Z,15Z,18Z,21Z)-tetracosapentaenoylcarnitine + CoA | cytosol | 2.3.1.21 | CPT1A or CPT1C or CPT1B | -
solute carrier ((9Z,12Z,15Z,18Z,21Z)-tetracosapentaenoylcarnitine) | (9Z,12Z,15Z,18Z,21Z)-tetracosapentaenoylcarnitine [cytosol] + L-carnitine [endoplasmic reticulum] <-> (9Z,12Z,15Z,18Z,21Z)-tetracosapentaenoylcarnitine [endoplasmic reticulum] + L-carnitine [cytosol] | several | - | SLC22A5 | -
carnitine O-acetyltransferase ((9Z,12Z,15Z,18Z,21Z)-tetracosapentaenoyl-CoA) | (9Z,12Z,15Z,18Z,21Z)-tetracosapentaenoyl-CoA + L-carnitine <-> (9Z,12Z,15Z,18Z,21Z)-tetracosapentaenoylcarnitine + CoA | endoplasmic reticulum | 2.3.1.7 | CRAT | -
carnitine O-palmitoyltransferase ((9Z,12Z,15Z,18Z)-tetracosatetraenoyl-CoA) | (9Z,12Z,15Z,18Z)-tetracosatetraenoyl-CoA + L-carnitine <-> (9Z,12Z,15Z,18Z)-tetracosatetraenoylcarnitine + CoA | cytosol | 2.3.1.21 | CPT1A or CPT1B | -
solute carrier ((9Z,12Z,15Z,18Z)-tetracosatetraenoylcarnitine) | (9Z,12Z,15Z,18Z)-tetracosatetraenoylcarnitine [cytosol] + L-carnitine [endoplasmic reticulum] <-> (9Z,12Z,15Z,18Z)-tetracosatetraenoylcarnitine [endoplasmic reticulum] + L-carnitine [cytosol] | several | - | SLC22A5 | -
carnitine O-acetyltransferase ((9Z,12Z,15Z,18Z)-tetracosatetraenoyl-CoA) | (9Z,12Z,15Z,18Z)-tetracosatetraenoyl-CoA + L-carnitine <-> (9Z,12Z,15Z,18Z)-tetracosatetraenoylcarnitine + CoA | endoplasmic reticulum | 2.3.1.7 | CRAT | -
carnitine O-palmitoyltransferase ((6Z,9Z,12Z,15Z,18Z)-tetracosapentaenoyl-CoA) | (6Z,9Z,12Z,15Z,18Z)-tetracosapentaenoyl-CoA + L-carnitine <-> (6Z,9Z,12Z,15Z,18Z)-tetracosapentaenoylcarnitine + CoA | cytosol | 2.3.1.21 | CPT1A or CPT1C or CPT1B | -
solute carrier ((6Z,9Z,12Z,15Z,18Z)-tetracosapentaenoylcarnitine) | (6Z,9Z,12Z,15Z,18Z)-tetracosapentaenoylcarnitine [cytosol] + L-carnitine [endoplasmic reticulum] <-> (6Z,9Z,12Z,15Z,18Z)-tetracosapentaenoylcarnitine [endoplasmic reticulum] + L-carnitine [cytosol] | several | - | SLC22A5 | -
carnitine O-acetyltransferase ((6Z,9Z,12Z,15Z,18Z)-tetracosapentaenoyl-CoA) | (6Z,9Z,12Z,15Z,18Z)-tetracosapentaenoyl-CoA + L-carnitine <-> (6Z,9Z,12Z,15Z,18Z)-tetracosapentaenoylcarnitine + CoA | endoplasmic reticulum | 2.3.1.7 | CRAT | -
carnitine O-palmitoyltransferase | (6Z,9Z,12Z,15Z,18Z,21Z)-tetracosahexaenoyl-CoA + L-carnitine <-> (6Z,9Z,12Z,15Z,18Z,21Z)-tetracosahexaenoylcarnitine + CoA | cytosol | 2.3.1.21 | CPT1A or CPT1C or CPT1B | -
solute carrier ((6Z,9Z,12Z,15Z,18Z,21Z)-tetracosahexaenoylcarnitine) | (6Z,9Z,12Z,15Z,18Z,21Z)-tetracosahexaenoylcarnitine [cytosol] + L-carnitine [endoplasmic reticulum] <-> (6Z,9Z,12Z,15Z,18Z,21Z)-tetracosahexaenoylcarnitine [endoplasmic reticulum] + L-carnitine [cytosol] | several | - | SLC22A5 | -
carnitine O-acetyltransferase ((6Z,9Z,12Z,15Z,18Z,21Z)-tetracosahexaenoyl-CoA) | (6Z,9Z,12Z,15Z,18Z,21Z)-tetracosahexaenoyl-CoA + L-carnitine <-> (6Z,9Z,12Z,15Z,18Z,21Z)-tetracosahexaenoylcarnitine + CoA | endoplasmic reticulum | 2.3.1.7 | CRAT | -
carnitine O-acetyltransferase (hexacosenoylcarnitine) | CoA + hexacosenoylcarnitine <-> hexacosenoyl-CoA + L-carnitine | endoplasmic reticulum | 2.3.1.7 | CRAT | -

Subsystem: Carnitine shuttle (endoplasmic reticular)